AGORA2 Escherichia coli IAI1: Glyoxylate and dicarboxylate metabolism
Organism: Escherichia coli IAI1
20 reactions and 42 genes.

reaction | equation | compartment | EC | gene rule | PMID
2H3OGL: 2-Hydroxy-3-oxoadipate glyoxylate-lyase (carboxylating) | 2-Hydroxy-3-oxoadipate + CO2 <=> 2-Oxoglutarate + glyoxylate + H+ | cytosol | - | ECIAI1_RS11800 | -
GLXCL: glyoxalate carboligase | 2 glyoxylate + H+ => 2-Hydroxy-3-oxopropanoate + CO2 | cytosol | 4.1.1.47 | ECIAI1_RS02545 or WP_001096878.1 | -
HPYRI: hydroxypyruvate isomerase | 3-hydroxypyruvate <=> 2-Hydroxy-3-oxopropanoate | cytosol | 5.3.1.22 | ECIAI1_RS02550 or WP_000943556.1 or ECIAI1_RS14205 | -
TRSAR: tartronate semialdehyde reductase irreversible | 2-Hydroxy-3-oxopropanoate + H+ + NADH => D-glycerate + NAD+ | cytosol | - | (WP_001303675.1 or WP_000765849.1 or ECIAI1_RS02555 or ECIAI1_RS16375) or (WP_001303675.1 or WP_000765849.1 or ECIAI1_RS02555 or ECIAI1_RS16375) | -
GLYCK2: Glycerate Kinase | ATP + D-glycerate => D-Glycerate 2-phosphate + ADP + H+ | cytosol | 2.7.1.165, 2.7.1.31 | WP_000789751.1 or ECIAI1_RS08565 or ECIAI1_RS12485 | -
TRSARry: tartronate semialdehyde reductase, NADP | 2-Hydroxy-3-oxopropanoate + H+ + NADPH <=> D-glycerate + NADP+ | cytosol | 1.1.1.60 | (ECIAI1_RS02555 or ECIAI1_RS16375 or WP_000765849.1 or WP_001303675.1) or (ECIAI1_RS02555 or ECIAI1_RS16375 or WP_001303675.1 or WP_000765849.1) | -
GLXO1: Glyoxylate Oxidase | glyoxylate + H2O + NAD+ => 2 H+ + NADH + oxalate(2-) | cytosol | - | WP_000183978.1 or WP_001075690.1 or WP_000115948.1 or WP_000153502.1 | -
GLXS: Glyoxylate synthase, reversible | CoA + H+ + L-malate <=> Acetyl-CoA + glyoxylate + H2O | cytosol | 2.3.3.9 | 585034.5.3056_45.peg or 585034.5.4107_44.peg | -
FDH: Formate Dehydrogenase | Formate + NAD+ => CO2 + NADH | cytosol | 1.2.1.2 | ECIAI1_RS07525 or (ECIAI1_RS07515 or ECIAI1_RS07510) or ECIAI1_RS07520 or ECIAI1_RS07690 or (ECIAI1_RS20400 or ECIAI1_RS20395) or ECIAI1_RS20385 or ECIAI1_RS20390 or ECIAI1_RS20405 | -
GCALDDr: Glycolaldehyde dehydrogenase | glycolaldehyde + H2O + NAD+ <=> glycolate + 2 H+ + NADH | cytosol | 1.2.1.21 | ECIAI1_RS07185 | -
GLYCTO1: Glycolate oxidase | glycolate + O2 => glyoxylate + Hydrogen peroxide | cytosol | 1.1.3.15 | WP_000026117.1 or (ECIAI1_RS15620 and unknown gene) | -
GLYCTO2: Glycolate oxidase | glycolate + Ubiquinone-8 => glyoxylate + Ubiquinol-8 | cytosol | 1.1.3.15 | ECIAI1_RS15610 and ECIAI1_RS15620 and ECIAI1_RS15615 | -
GLYCTO3: Glycolate oxidase | glycolate + Menaquinone 8 => glyoxylate + Menaquinol 8 | cytosol | 1.1.3.15 | ECIAI1_RS15610 and ECIAI1_RS15620 and ECIAI1_RS15615 | -
GLYCTO4: Glycolate oxidase | 2-Demethylmenaquinone 8 + glycolate => 2-Demethylmenaquinol 8 + glyoxylate | cytosol | 1.1.3.15 | ECIAI1_RS15610 and ECIAI1_RS15620 and ECIAI1_RS15615 | -
LCARS: lacaldehyde reductase (S-propane-1,2-diol forming) | H+ + (S)-lactaldehyde + NADH <=> (S)-propane-1,2-diol + NAD+ | cytosol | 1.1.1.77 | (ECIAI1_RS14540 or WP_000013588.1) or (WP_000013588.1 or ECIAI1_RS14540) | -
PGLYCP: Phosphoglycolate Phosphatase | 2-phosphonatoglycolate(3-) + H2O => glycolate + phosphate | cytosol | 3.1.3.18 | WP_001031706.1 or ECIAI1_RS17625 | -
TARCGLYLi: (R,R)-tartrate carboxy-lyase (D-glycerate-forming), irreversible | H+ + L-tartrate => CO2 + D-glycerate | cytosol | - | ECIAI1_RS09430 and ECIAI1_RS09430 | -
TARTD: L(+)-tartrate dehydratase | L-tartrate => H2O + Oxaloacetate | cytosol | 4.2.1.32 | ECIAI1_RS16060 or ECIAI1_RS16055 | -
TARTRDH: tartrate dehydrogenase | NAD+ + L-tartrate <=> H+ + NADH + Oxaloglycolate | cytosol | 1.1.1.93 | (ECIAI1_RS09430 and ECIAI1_RS09430) or (ECIAI1_RS09430 or WP_000978509.1) | -
TARTRDH2: meso-Tartaric acid:NAD+ oxidoreductase | NAD+ + meso-Tartrate <=> H+ + NADH + Oxaloglycolate | cytosol | 1.1.1.93 | (ECIAI1_RS09430 and ECIAI1_RS09430) or (ECIAI1_RS09430 or WP_000978509.1) | -

Genes: ECIAI1_RS11800, ECIAI1_RS07525, ECIAI1_RS07515, ECIAI1_RS07510, ECIAI1_RS07520, ECIAI1_RS07690, ECIAI1_RS20400, ECIAI1_RS20395, ECIAI1_RS20385, ECIAI1_RS20390, ECIAI1_RS20405, ECIAI1_RS07185, ECIAI1_RS02545, WP_001096878.1, WP_000183978.1, WP_001075690.1, WP_000115948.1, WP_000153502.1, 585034.5.3056_45.peg, 585034.5.4107_44.peg, WP_000789751.1, ECIAI1_RS08565, ECIAI1_RS12485, WP_000026117.1, ECIAI1_RS15620, ECIAI1_RS15610, ECIAI1_RS15615, ECIAI1_RS02550, WP_000943556.1, ECIAI1_RS14205, ECIAI1_RS14540, WP_000013588.1, WP_001031706.1, ECIAI1_RS17625, ECIAI1_RS09430, ECIAI1_RS16060, ECIAI1_RS16055, WP_000978509.1, WP_001303675.1, WP_000765849.1, ECIAI1_RS02555, ECIAI1_RS16375